Phospholipid Biosynthesis CL(18:1(9Z)/19:0cycw7/17:0cycw7/18:1(9Z)) (SMP0001257, PW001241)

Organism: Escherichia coli
Category: Metabolite Pathway / Metabolic

Description:
Phospholipids are membrane components in E. coli. The major phospholipids of E. coli are phosphatidylethanolamine, phosphatidylglycerol, and cardiolipin. All phospholipids contain sn-glycerol-3-phosphate esterified with fatty acids at the sn-1 and sn-2 positions. The reaction starts from a glycerone phosphate (dihydroxyacetone phosphate) produced in glycolysis. The glycerone phosphate is transformed into an sn-glycerol 3-phosphate (glycerol 3 phosphate) by NADPH-driven glycerol-3-phosphate dehydrogenase. sn-Glycerol 3-phosphate is transformed to a 1-acyl-sn-glycerol 3-phosphate (lysophosphatidic acid). This can be achieved by an sn-glycerol-3-phosphate acyltransferase that interacts either with a long-chain acyl-CoA or with an acyl-[acp]. The 1-acyl-sn-glycerol 3-phosphate is transformed into a 1,2-diacyl-sn-glycerol 3-phosphate (phosphatidic acid) through a 1-acylglycerol-3-phosphate O-acyltransferase. This compound is then converted into a CPD-diacylglycerol through a CTP phosphatidate cytididyltransferase. CPD-diacylglycerol can be transformed either into an L-1-phosphatidylserine or an L-1-phosphatidylglycerol-phosphate through a phosphatidylserine synthase or a phosphatidylglycerophosphate synthase, respectively. The L-1-phosphatidylserine transforms into L-1-phosphatidylethanolamine through a phosphatidylserine decarboxylase. On the other hand, L-1-phosphatidylglycerol-phosphate gets transformed into an L-1-phosphatidyl-glycerol through a phosphatidylglycerophosphatase. These 2 products combine to produce a cardiolipin and an ethanolamine. The L-1 phosphatidyl-glycerol can also interact with cardiolipin synthase resulting in a glycerol and a cardiolipin.

Proteins:
1-acyl-sn-glycerol-3-phosphate acyltransferase (plsC, P26647); Glycerol-3-phosphate dehydrogenase [NAD(P)+] (gpsA, P0A6S7); Phosphatidylglycerophosphatase A (pgpA, P18200); CDP-diacylglycerol--serine O-phosphatidyltransferase (pssA, P23830); Acyl carrier protein (acpP, P0A6A8); Glycerol-3-phosphate acyltransferase (plsB, P0A7A7); CDP-diacylglycerol--glycerol-3-phosphate 3-phosphatidyltransferase (pgsA, P0ABF8); cardiolipin synthase c (clsC, P75919); Phosphatidate cytidylyltransferase (cdsA, P0ABG1); Phosphatidylserine decarboxylase proenzyme (psd, P0A8K1); Phosphatidylglycerophosphatase B (pgpB, P0A924)

Metabolites:
CDP-DG(19:1(9Z)/18:1(9Z)); CL(18:1(9Z)/19:0cycv8c/17:0cycw7c/18:1(9Z)); Carbon dioxide; Coenzyme A; Cytidine monophosphate; Cytidine triphosphate; DG(19:1(9Z)/18:1(9Z)/0:0); Dihydroxyacetone phosphate; Ethanolamine; Glycerol 3-phosphate; Hydrogen Ion; L-Serine; LPA(18:1(9Z)/0:0); NADP; NADPH; Octadecenoyl-CoA (N-C18:1CoA); PE(19:0cycw8c/17:0cycw7c); PG(18:1(9Z)/18:1(9Z)); PGP(18:1(9Z)/18:1(9Z)); PS(19:iso/17:0cycw7c); PS(19:iso/18:1(9Z)); Phosphate; Pyrophosphate; Stearoyl-CoA; Water

Steps:
1. Dihydroxyacetone phosphate + Hydrogen Ion + NADPH => NADP + Glycerol 3-phosphate; catalysed by glycerol-3-phosphate dehydrogenase (aerobic) (gpsA); EC 1.1.1.94
2. Acyl carrier protein (acpP) + Glycerol 3-phosphate => Acyl carrier protein (acpP) + LPA(18:1(9Z)/0:0); catalysed by Glycerol-3-phosphate acyltransferase (plsB)
3. LPA(18:1(9Z)/0:0) + Stearoyl-CoA => Coenzyme A + DG(19:1(9Z)/18:1(9Z)/0:0); catalysed by 1-acyl-sn-glycerol-3-phosphate acyltransferase (plsC)
4. Cytidine triphosphate + Hydrogen Ion + DG(19:1(9Z)/18:1(9Z)/0:0) => CDP-DG(19:1(9Z)/18:1(9Z)) + Pyrophosphate; catalysed by Phosphatidate cytidylyltransferase (cdsA)
5. CDP-DG(19:1(9Z)/18:1(9Z)) + Glycerol 3-phosphate => Cytidine monophosphate + Hydrogen Ion + PGP(18:1(9Z)/18:1(9Z)); catalysed by CDP-diacylglycerol--glycerol-3-phosphate 3-phosphatidyltransferase (pgsA)
6. Water + PGP(18:1(9Z)/18:1(9Z)) => PG(18:1(9Z)/18:1(9Z)) + Phosphate; catalysed by phosphatidylglycerophosphatase (pgpB, pgpA)
7. CDP-DG(19:1(9Z)/18:1(9Z)) + L-Serine => Cytidine monophosphate + Hydrogen Ion + PS(19:iso/18:1(9Z)); catalysed by CDP-diacylglycerol--serine O-phosphatidyltransferase (pssA)
8. Acyl carrier protein (acpP) + LPA(18:1(9Z)/0:0) => Acyl carrier protein (acpP) + DG(19:1(9Z)/18:1(9Z)/0:0); catalysed by 1-acyl-sn-glycerol-3-phosphate acyltransferase (plsC)
9. Octadecenoyl-CoA (N-C18:1CoA) + Glycerol 3-phosphate => Coenzyme A + LPA(18:1(9Z)/0:0); catalysed by Glycerol-3-phosphate acyltransferase (plsB)
10. PS(19:iso/17:0cycw7c) + Hydrogen Ion => PE(19:0cycw8c/17:0cycw7c) + Carbon dioxide; catalysed by Phosphatidylserine decarboxylase proenzyme (psd)
11. PE(19:0cycw8c/17:0cycw7c) + PG(18:1(9Z)/18:1(9Z)) => Ethanolamine + CL(18:1(9Z)/19:0cycv8c/17:0cycw7c/18:1(9Z)); catalysed by cardiolipin synthase c (clsC)

Linked pathways:
glycolysis and pyruvate dehydrogenase (SMP00807)

References:
PMID 26443744, PMID 8041620, PMID 9278503, PMID 16738553, PMID 10074094, PMID 6251087, PMID 6997313, PMID 1557036, PMID 2995358, PMID 2002065, PMID 9205837, PMID 3042771, PMID 7610040, PMID 3003065, PMID 8195097, PMID 9097040, PMID 2846511, PMID 8940025